One subsystem of bin_48 (hariszaf/microbetag), a genome-scale metabolic model of an organism or community that the file does not name: 22 reactions and 17 genes.
The model file names no subsystems; reactions are grouped by the subsystem or pathway that their identifiers have in BiGG, VMH, KEGG or MetaCyc, so a group may be only a fragment of its pathway.

1. (2S,3S)-3-hydroxy-2-methylbutanoyl-CoA:NAD+ oxidoreductase, EC 1.1.1.178, 1.1.1.35
   2-methyl-3-hydroxy-butyryl-CoA + NAD ⇌ 2-Methylacetoacetyl-CoA + NADH + H+  (cytosol)
   Genes: bin_48.peg.1962

2. acetyl-CoA:propanoyl-CoA 2-C-acetyltransferase, EC 2.3.1.16, 2.3.1.9
   Acetyl-CoA + Propionyl-CoA ⇌ CoA + 2-Methylacetoacetyl-CoA  (cytosol)
   Genes: bin_48.peg.2436 or bin_48.peg.1408 or bin_48.peg.75

3. 2-methylpropanoyl-CoA:enzyme N6-(dihydrolipoyl)lysine S-(2-methylpropanoyl)transferase, EC 2.3.1.168
   Dihydrolipoamide + Isobutyryl-CoA ⇌ CoA + S-(2-Methylpropionyl)-dihydrolipoamide  (cytosol)
   Genes: bin_48.peg.3244

4. rxn07431, EC 1.2.4.4
   Lipoamide + 2-Methyl-1-hydroxypropyl-TPP ⇌ TPP + S-(2-Methylpropionyl)-dihydrolipoamide  (cytosol)
   Genes: bin_48.peg.3245 and bin_48.peg.3246

5. rxn07434, EC 1.2.4.4
   3MOP + TPP + H+ → 2-Methyl-1-hydroxybutyl-TPP + CO2  (cytosol)
   Genes: bin_48.peg.3245 and bin_48.peg.3246

6. rxn07435, EC 1.2.4.4
   Lipoamide + 2-Methyl-1-hydroxybutyl-TPP ⇌ S-(2-Methylbutanoyl)-dihydrolipoamide-E + TPP  (cytosol)
   Genes: bin_48.peg.3245 and bin_48.peg.3246

7. rxn07433, EC 1.2.4.4
   3-Methyl-1-hydroxybutyl-TPP + Lipoamide ⇌ S-(3-Methylbutanoyl)-dihydrolipoamide-E + TPP  (cytosol)
   Genes: bin_48.peg.3245 and bin_48.peg.3246

8. rxn07430, EC 1.2.4.4
   TPP + H+ + 3-Methyl-2-oxobutanoate → CO2 + 2-Methyl-1-hydroxypropyl-TPP  (cytosol)
   Genes: bin_48.peg.3245 and bin_48.peg.3246

9. rxn07432, EC 1.2.4.4
   TPP + H+ + 4MOP → CO2 + 3-Methyl-1-hydroxybutyl-TPP  (cytosol)
   Genes: bin_48.peg.3245 and bin_48.peg.3246

10. 3-methylbutanoyl-CoA:enzyme N6-(dihydrolipoyl)lysine S-(3-methylbutanoyl)transferase, EC 2.3.1.168
   Dihydrolipoamide + Isovaleryl-CoA ⇌ CoA + S-(3-Methylbutanoyl)-dihydrolipoamide-E  (cytosol)
   Genes: bin_48.peg.3244

11. (S)-2-methylbutanoyl-CoA:enzyme N6-(dihydrolipoyl)lysine S-(2-methylbutanoyl)transferase, EC 2.3.1.168
   2-Methylbutyryl-CoA + Dihydrolipoamide ⇌ CoA + S-(2-Methylbutanoyl)-dihydrolipoamide-E  (cytosol)
   Genes: bin_48.peg.3244

12. (S)-3-Hydroxy-3-methylglutaryl-CoA hydro-lyase (trans-3-methylglutaconyl-CoA-forming), EC 4.2.1.18
   HMG-CoA ⇌ 3-Methylglutaconyl-CoA + H2O  (cytosol)
   Genes: bin_48.peg.1401

13. L-Isoleucine:2-oxoglutarate aminotransferase, EC 2.6.1.42
   L-Isoleucine + 2-Oxoglutarate ⇌ L-Glutamate + 3MOP  (cytosol)
   Genes: bin_48.peg.3043 or bin_48.peg.3554

14. L-Valine:2-oxoglutarate aminotransferase, EC 2.6.1.42, 2.6.1.6
   2-Oxoglutarate + L-Valine ⇌ L-Glutamate + 3-Methyl-2-oxobutanoate  (cytosol)
   Genes: bin_48.peg.3043 or bin_48.peg.3554

15. L-Leucine:2-oxoglutarate aminotransferase, EC 2.6.1.42, 2.6.1.6, 2.6.1.67
   2-Oxoglutarate + L-Leucine ⇌ L-Glutamate + 4MOP  (cytosol)
   Genes: bin_48.peg.3043 or bin_48.peg.3554

16. L-leucine:NAD+ oxidoreductase(deaminating), EC 1.4.1.9
   H2O + NAD + L-Leucine ⇌ 4MOP + NADH + NH3 + H+  (cytosol)
   Genes: bin_48.peg.1431

17. L-Valine:NAD+ oxidoreductase(deaminating), EC 1.4.1.-, 1.4.1.23, 1.4.1.9
   L-Valine + H2O + NAD ⇌ NADH + NH3 + H+ + 3-Methyl-2-oxobutanoate  (cytosol)
   Genes: bin_48.peg.1431

18. (S)-3-Hydroxyisobutyryl-CoA hydro-lyase, EC 4.2.1.17
   Methacrylyl-CoA + H2O ⇌ (S)-3-Hydroxyisobutyryl-CoA  (cytosol)
   Genes: bin_48.peg.1962 or bin_48.peg.1330 or bin_48.peg.1324

19. (2S,3S)-3-Hydroxy-2-methylbutanoyl-CoA hydro-liase, EC 4.2.1.17
   2-methyl-3-hydroxy-butyryl-CoA ⇌ Tiglyl-CoA + H2O  (cytosol)
   Genes: bin_48.peg.1962 or bin_48.peg.1330 or bin_48.peg.1324

20. 3-Methylbutanoyl-CoA:(acceptor) 2,3-oxidoreductase, EC 1.3.8.4, 1.3.99.10, 1.3.99.3
   Dimethylacryloyl-CoA + FADH2 → Isovaleryl-CoA + FAD + H+  (cytosol)
   Genes: bin_48.peg.1425

21. (R)-Methylmalonyl-CoA CoA-carbonylmutase, EC 5.4.99.2
   L-methylmalonyl-CoA ⇌ Succinyl-CoA  (cytosol)
   Genes: bin_48.peg.502

22. 3-Methylcrotonoyl-CoA:carbon-dioxide ligase (ADP-forming), EC 6.4.1.4
   ATP + H2CO3 + Dimethylacryloyl-CoA → ADP + Phosphate + H+ + 3-Methylglutaconyl-CoA  (cytosol)
   Genes: bin_48.peg.1400 or bin_48.peg.1405

Genes: bin_48.peg.3245, bin_48.peg.3246, bin_48.peg.1962, bin_48.peg.3244, bin_48.peg.1401, bin_48.peg.3043, bin_48.peg.3554, bin_48.peg.1431, bin_48.peg.1330, bin_48.peg.1324, bin_48.peg.1425, bin_48.peg.502, bin_48.peg.1400, bin_48.peg.1405, bin_48.peg.2436, bin_48.peg.1408, bin_48.peg.75

Subsystem: Valine, leucine and isoleucine degradation